C_ramosum (behzadk/ParaGEM): Threonine and Lysine Metabolism
Organism: an organism or community that the file does not name
13 reactions and 18 genes.
The model file names no subsystems; reactions are grouped by the subsystem or pathway that their identifiers have in BiGG, VMH, KEGG or MetaCyc, so a group may be only a fragment of its pathway.

1. Aspartate kinase (ASPK), EC 2.7.2.4
   L-Aspartate + ATP <=> 4-Phospho-L-aspartate + ADP  (cytosol)
   Genes: EDS17763_1 or EDS18679_1 or EDS19047_1 or EDS19874_1

2. Aspartate-semialdehyde dehydrogenase (ASAD), EC 1.2.1.11
   L-Aspartate 4-semialdehyde + Nicotinamide adenine dinucleotide phosphate + Phosphate <=> 4-Phospho-L-aspartate + H+ + Nicotinamide adenine dinucleotide phosphate - reduced  (cytosol)
   Genes: EDS18678_1

3. Homoserine dehydrogenase (NADPH) (HSDy), EC 1.1.1.3
   L-Homoserine + Nicotinamide adenine dinucleotide phosphate <=> L-Aspartate 4-semialdehyde + H+ + Nicotinamide adenine dinucleotide phosphate - reduced  (cytosol)
   Genes: EDS17763_1 or EDS18680_1

4. Dihydrodipicolinate synthase (DHDPS)
   L-Aspartate 4-semialdehyde + Pyruvate => 2,3-Dihydrodipicolinate + H+ + 2 H2O  (cytosol)
   Genes: EDS19875_1

5. Dihydrodipicolinate reductase (NADPH) (DHDPRy), EC 1.3.1.26
   2,3-Dihydrodipicolinate + H+ + Nicotinamide adenine dinucleotide phosphate - reduced => Nicotinamide adenine dinucleotide phosphate + 2,3,4,5-Tetrahydrodipicolinate  (cytosol)
   Genes: EDS19876_1

6. Tetrahydrodipicolinate succinylase (THDPS), EC 2.3.1.117
   H2O + Succinyl-CoA + 2,3,4,5-Tetrahydrodipicolinate => Coenzyme A + N-Succinyl-2-L-amino-6-oxoheptanedioate  (cytosol)
   Genes: EDS19145_1

7. Succinyldiaminopimelate transaminase (SDPTA), EC 2.6.1.17
   2-Oxoglutarate + N-Succinyl-LL-2,6-diaminoheptanedioate <=> L-Glutamate + N-Succinyl-2-L-amino-6-oxoheptanedioate  (cytosol)
   Genes: EDS19147_1 or EDS19958_1

8. Homoserine kinase (HSK), EC 2.7.1.39
   ATP + L-Homoserine => ADP + H+ + O-Phospho-L-homoserine  (cytosol)
   Genes: EDS18682_1

9. Threonine synthase (THRS), EC 4.2.3.1
   H2O + O-Phospho-L-homoserine => Phosphate + L-Threonine  (cytosol)
   Genes: EDS18681_1

10. Succinyl-diaminopimelate desuccinylase (SDPDS), EC 3.5.1.18
   H2O + N-Succinyl-LL-2,6-diaminoheptanedioate => LL-2,6-Diaminoheptanedioate + Succinate  (cytosol)
   Genes: EDS17262_1 or EDS19855_1

11. Diaminopimelate epimerase (DAPE), EC 5.1.1.7
   LL-2,6-Diaminoheptanedioate <=> Meso-2,6-Diaminoheptanedioate  (cytosol)
   Genes: EDS19144_1

12. Diaminopimelate decarboxylase (DAPDC), EC 4.1.1.20
   Meso-2,6-Diaminoheptanedioate + H+ => CO2 + L-Lysine  (cytosol)
   Genes: EDS19877_1

13. Lysine decarboxylase (LYSDC), EC 4.1.1.18
   H+ + L-Lysine => 1,5-Diaminopentane + CO2  (cytosol)
   Genes: EDS19664_1

Genes: EDS18678_1, EDS17763_1, EDS18679_1, EDS19047_1, EDS19874_1, EDS19877_1, EDS19144_1, EDS19876_1, EDS19875_1, EDS18680_1, EDS18682_1, EDS19664_1, EDS17262_1, EDS19855_1, EDS19147_1, EDS19958_1, EDS19145_1, EDS18681_1